# Glycolysis / Gluconeogenesis - Enterobacter sp. JBIWA008
KEGG pathway env00010
Organism: Enterobacter sp. JBIWA008 (Prokaryotes > Bacteria > Enterobacteria > Enterobacter)
Projected from a reference pathway through KEGG orthologs, so not all of it need apply to this organism.
Only part of this genome's gene assignments is listed here.
Class: Metabolism > Carbohydrate metabolism

[Gluconeogenesis, oxaloacetate => fructose-6P (module M00003, complete in this genome)]
1) Oxaloacetate => Phosphoenolpyruvate. ATP + Oxaloacetate <=> ADP + Phosphoenolpyruvate + CO2 (R00341, EC 4.1.1.49). Catalysed by phosphoenolpyruvate carboxykinase (ATP): pckA (KGP24_21640).
2) Phosphoenolpyruvate <=> 2-Phospho-D-glycerate. Reaction R00658.
3) 2-Phospho-D-glycerate <=> 3-Phospho-D-glycerate (R01518, EC 5.4.2.11). Catalysed by 2,3-bisphosphoglycerate-dependent phosphoglycerate mutase: gpmA (KGP24_06970); 2,3-bisphosphoglycerate-dependent phosphoglycerate mutase: gpmB (KGP24_03380).
4) 3-Phospho-D-glycerate <=> 3-Phospho-D-glyceroyl phosphate. ATP + 3-Phospho-D-glycerate <=> ADP + 3-Phospho-D-glyceroyl phosphate (R01512, EC 2.7.2.3). Catalysed by phosphoglycerate kinase: pgk (KGP24_19100).
5) 3-Phospho-D-glyceroyl phosphate <=> D-Glyceraldehyde 3-phosphate. D-Glyceraldehyde 3-phosphate + Orthophosphate + NAD+ <=> 3-Phospho-D-glyceroyl phosphate + NADH + H+ (R01061, EC 1.2.1.12). Catalysed by glyceraldehyde 3-phosphate dehydrogenase (phosphorylating): gapA (KGP24_09875), gap (KGP24_11535), gap (KGP24_13650).
6) D-Glyceraldehyde 3-phosphate <=> Glycerone phosphate (R01015, EC 5.3.1.1). Catalysed by triosephosphate isomerase (TIM): tpiA (KGP24_22695).
7) Glycerone phosphate + D-Glyceraldehyde 3-phosphate <=> D-Fructose 1,6-bisphosphate. D-Fructose 1,6-bisphosphate <=> Glycerone phosphate + D-Glyceraldehyde 3-phosphate (R01068, EC 4.1.2.13). Catalysed by fructose-bisphosphate aldolase, class I: fbaB (KGP24_15225).
8) D-Fructose 1,6-bisphosphate => D-Fructose 6-phosphate. D-Fructose 1,6-bisphosphate + H2O <=> D-Fructose 6-phosphate + Orthophosphate (R00762, EC 3.1.3.11). Catalysed by fructose-1,6-bisphosphatase II: glpX (KGP24_22675); fructose-1,6-bisphosphatase I: fbp (KGP24_02565).

[Pyruvate oxidation, pyruvate => acetyl-CoA (module M00307, complete in this genome)]
1) Pyruvate + Thiamin diphosphate => 2-(alpha-Hydroxyethyl)thiamine diphosphate. Pyruvate + Thiamin diphosphate <=> 2-(alpha-Hydroxyethyl)thiamine diphosphate + CO2 (R00014, EC 1.2.4.1). Catalysed by pyruvate dehydrogenase E1 component: aceE (KGP24_03935).
2) 2-(alpha-Hydroxyethyl)thiamine diphosphate + Enzyme N6-(lipoyl)lysine <=> [Dihydrolipoyllysine-residue acetyltransferase] S-acetyldihydrolipoyllysine + Thiamin diphosphate (R03270, EC 1.2.4.1). Catalysed by pyruvate dehydrogenase E1 component: aceE.
3) [Dihydrolipoyllysine-residue acetyltransferase] S-acetyldihydrolipoyllysine <=> Acetyl-CoA + Enzyme N6-(dihydrolipoyl)lysine. Acetyl-CoA + Enzyme N6-(dihydrolipoyl)lysine <=> CoA + [Dihydrolipoyllysine-residue acetyltransferase] S-acetyldihydrolipoyllysine (R02569, EC 2.3.1.12). Catalysed by pyruvate dehydrogenase E2 component (dihydrolipoyllysine-residue acetyltransferase): aceF (KGP24_03940).
  Alternative to steps 1-3: Pyruvate => Acetyl-CoA. Pyruvate + CoA + NAD+ <=> Acetyl-CoA + CO2 + NADH + H+ (R00209, EC 1.2.1.104). Catalysed by pyruvate dehydrogenase E1 component: aceE; dihydrolipoyl dehydrogenase: lpdA (KGP24_03945); pyruvate dehydrogenase E2 component (dihydrolipoyllysine-residue acetyltransferase): aceF. Alternatively: 2 Reduced ferredoxin + Acetyl-CoA + CO2 + 2 H+ <=> 2 Oxidized ferredoxin + Pyruvate + CoA (R01196, EC 1.2.7.1). Catalysed by pyruvate-ferredoxin/flavodoxin oxidoreductase: nifJ (KGP24_12670). Alternatively: Pyruvate + CoA + Oxidized flavodoxin <=> Acetyl-CoA + CO2 + Reduced flavodoxin (R10866, EC 1.2.8.1). Catalysed by pyruvate-ferredoxin/flavodoxin oxidoreductase: nifJ.
4) Enzyme N6-(dihydrolipoyl)lysine <=> Enzyme N6-(lipoyl)lysine. Enzyme N6-(dihydrolipoyl)lysine + NAD+ <=> Enzyme N6-(lipoyl)lysine + NADH + H+ (R07618, EC 1.8.1.4). Catalysed by dihydrolipoyl dehydrogenase: lpdA.

[Glycolysis (Embden-Meyerhof pathway), glucose => pyruvate (module M00001, partly present)]
1) alpha-D-Glucose => alpha-D-Glucose 6-phosphate. ATP + alpha-D-Glucose <=> ADP + alpha-D-Glucose 6-phosphate (R01786, EC 2.7.1.2). Catalysed by glucokinase: glk (KGP24_16320).
2) alpha-D-Glucose 6-phosphate <=> D-Fructose 6-phosphate. Reaction R13199.
3) D-Fructose 6-phosphate => D-Fructose 1,6-bisphosphate. ATP + D-Fructose 6-phosphate <=> ADP + D-Fructose 1,6-bisphosphate (R00756, EC 2.7.1.11). Catalysed by 6-phosphofructokinase 1: pfkA (KGP24_22715).
4) D-Fructose 1,6-bisphosphate <=> Glycerone phosphate + D-Glyceraldehyde 3-phosphate. Reaction R01068 (fbaB), as in step 7 of module M00003.
5) Glycerone phosphate <=> D-Glyceraldehyde 3-phosphate. Reaction R01015 (tpiA), as in step 6 of module M00003.
6) D-Glyceraldehyde 3-phosphate <=> 3-Phospho-D-glyceroyl phosphate. Reaction R01061 (gapA, gap), as in step 5 of module M00003.
7) 3-Phospho-D-glyceroyl phosphate <=> 3-Phospho-D-glycerate. Reaction R01512 (pgk), as in step 4 of module M00003.
8) 3-Phospho-D-glycerate <=> 2-Phospho-D-glycerate. Reaction R01518 (gpmA, gpmB), as in step 3 of module M00003.
9) 2-Phospho-D-glycerate <=> Phosphoenolpyruvate. Reaction R00658.
10) Phosphoenolpyruvate => Pyruvate. ATP + Pyruvate <=> ADP + Phosphoenolpyruvate (R00200, EC 2.7.1.40). Catalysed by pyruvate kinase: pykF (KGP24_10390), pyk (KGP24_14010).

[Further reactions]
  alpha-D-Glucose <=> beta-D-Glucose (R01602, EC 5.1.3.3). Catalysed by aldose 1-epimerase: galM (KGP24_06975).
  beta-D-Glucose => beta-D-Glucose 6-phosphate. ATP + beta-D-Glucose <=> ADP + beta-D-Glucose 6-phosphate (R01600, EC 2.7.1.2). Catalysed by glucokinase: glk.
  Acetate => Acetyl-CoA. ATP + Acetate + CoA <=> AMP + Diphosphate + Acetyl-CoA (R00235, EC 6.2.1.1). Catalysed by acetyl-CoA synthetase: acs (KGP24_01860).
  Acetaldehyde <=> Acetate. Acetaldehyde + NADP+ + H2O <=> Acetate + NADPH + H+ (R00711, EC 1.2.1.-). Catalysed by aldehyde dehydrogenase: aldB (KGP24_01010).
  Ethanol <=> Acetaldehyde. Ethanol + NAD+ <=> Acetaldehyde + NADH + H+ (R00754, EC 1.1.1.1). Catalysed by acetaldehyde dehydrogenase / alcohol dehydrogenase: adhE (KGP24_13240).
  D-Glucose 1-phosphate => alpha-D-Glucose. D-Glucose 1-phosphate + H2O <=> alpha-D-Glucose + Orthophosphate (R00947, EC 3.1.3.10). Catalysed by glucose-1-phosphatase: yihX (KGP24_22870).
  D-Glucose 1-phosphate <=> alpha-D-Glucose 6-phosphate (R00959, EC 5.4.2.2). Catalysed by phosphoglucomutase: pgm (KGP24_06720).
  D-Glucose => alpha-D-Glucose 6-phosphate. Protein N(pi)-phospho-L-histidine + D-Glucose <=> Protein histidine + alpha-D-Glucose 6-phosphate (R02738, EC 2.7.1.199). Catalysed by sugar PTS system EIIA component: crr (KGP24_16470); glucose PTS system EIICB or EIICBA component: ptsG (KGP24_09225).
  Salicin => Salicin 6-phosphate. Protein N(pi)-phospho-L-histidine + Salicin <=> Protein histidine + Salicin 6-phosphate (R04394, EC 2.7.1.-). Catalysed by beta-glucoside (arbutin/salicin/cellobiose) PTS system EIICB component: ascF (KGP24_18205); sugar PTS system EIIA component: crr.
  Arbutin => Arbutin 6-phosphate. Protein N(pi)-phospho-L-histidine + Arbutin <=> Protein histidine + Arbutin 6-phosphate (R05132, EC 2.7.1.-). Catalysed by beta-glucoside (arbutin/salicin/cellobiose) PTS system EIICB component: ascF; sugar PTS system EIIA component: crr.

[Modules complete in this genome]
  Gluconeogenesis, oxaloacetate => fructose-6P (M00003)
  Pyruvate oxidation, pyruvate => acetyl-CoA (M00307)
